Exchange and demand reactions in Methanosarcina barkeri str. Fusaro
Subsystem of Methanosarcina barkeri str. fusaro SEED model (ModelSEED/ProjectNotebooks), a genome-scale metabolic model of Methanosarcina barkeri str. Fusaro. It holds 71 reactions.

Boundary reactions, extracellular, both ways: (CH3)3N; BIOT; N2; Riboflavin; H2; Urea; CO; Thiamin; Na+; H2S2O3; L-Isoleucine; ALCTT; (CH3)2NH; S; Ca2+; PACT; H2O; PAN; Sulfate; L-Glutamate; ABEE; Indoleacetate; ACTN; Acetate; unknown degradation product of cbl1 for adocbl-HBI synthesis; L-Valine; Phosphate; Glycerol; NH3; L-Lysine; L-Alanine; Fe2+; Aminoethanol; Mn2+; Ni2+; unknown riboflavin degradation product; Mg; Cob(I)alamin-HBI; Citrate; Cobinamide; H+; H2S; Zn2+; L-Cysteine; Co2+; Methyl sulfide; L-Leucine; L-Proline; monomethylamine; 4-Hydroxyphenylacetate; Cu2+; Glycine; Cd2+; Molybdate; Cbl; CO2; Sulfite; MTTL; Methanol; K+; Glycolaldehyde; D-Glyceraldehyde; BET; GLCN; Cl-; Methane; Niacin; Pyruvate; fe3; Folate.

Boundary reactions, cytosol, both ways: Biomass.